A KEGG organism pathway
Organism: Fontisubflavum oceani (Prokaryotes > Bacteria > Alphaproteobacteria > Fontisubflavum) (part 2 of 2)
Genes are placed on KEGG's reference pathway by orthology. The organism may not use every step.

## Further reactions
- (S)-Malate <=> Glyoxylate. (S)-Malate + CoA <=> Acetyl-CoA + H2O + Glyoxylate (R00472, EC 2.3.3.9). Catalysed by malate synthase: QTA57_16600.
- Pyruvate <=> Phosphoenolpyruvate. ATP + Pyruvate <=> ADP + Phosphoenolpyruvate (R00200, EC 2.7.1.40). Catalysed by pyruvate kinase: pyk (QTA57_06640).
- Pyruvate <=> Acetyl-CoA. Pyruvate + CoA + NAD+ <=> Acetyl-CoA + CO2 + NADH + H+ (R00209, EC 1.2.1.104). Catalysed by pyruvate dehydrogenase E1 component subunit beta: QTA57_11885; dihydrolipoyl dehydrogenase: lpdA (QTA57_15110); pyruvate dehydrogenase E2 component (dihydrolipoyllysine-residue acetyltransferase): QTA57_11875, QTA57_14165.
- Pyruvate + Succinate semialdehyde <=> 2,4-Dihydroxyhept-2-enedioate. Succinate semialdehyde + Pyruvate <=> 2,4-Dihydroxyhept-2-enedioate (R01647, EC 4.1.2.52). Catalysed by 4-hydroxy-2-oxoheptanedioate aldolase: QTA57_13350.
- Succinate semialdehyde <=> Succinate. Succinate semialdehyde + NAD+ + H2O <=> Succinate + NADH + H+ (R00713, EC 1.2.1.16). Catalysed by succinate-semialdehyde dehydrogenase / glutarate-semialdehyde dehydrogenase: QTA57_02805, QTA57_15280.
- Succinate semialdehyde <=> Succinate. Succinate semialdehyde + NADP+ + H2O <=> Succinate + NADPH + H+ (R00714, EC 1.2.1.16, 1.2.1.79). Catalysed by succinate-semialdehyde dehydrogenase / glutarate-semialdehyde dehydrogenase: QTA57_02805, QTA57_15280.
- (S)-3-Hydroxybutanoyl-CoA <=> Acetoacetyl-CoA. (S)-3-Hydroxybutanoyl-CoA + NADP+ <=> Acetoacetyl-CoA + NADPH + H+ (R01976, EC 1.1.1.157). Catalysed by 3-hydroxybutyryl-CoA dehydrogenase: QTA57_00620, QTA57_07160.
- Oxaloacetate + Glycine <=> Glyoxylate + L-Aspartate. Glycine + Oxaloacetate <=> Glyoxylate + L-Aspartate (R00373, EC 2.6.1.35). Catalysed by glycine---oxaloacetate transaminase: QTA57_09800.
- Adipyl-CoA <=> 5-Carboxy-2-pentenoyl-CoA. Adipyl-CoA + FAD <=> 5-Carboxy-2-pentenoyl-CoA + FADH2 (R06943, EC 1.3.99.-). Catalysed by acyl-CoA dehydrogenase: QTA57_00655.
- L-Glutamate <=> L-Glutamine. 2 L-Glutamate + NADP+ <=> L-Glutamine + 2-Oxoglutarate + NADPH + H+ (R00114, EC 1.4.1.13). Catalysed by glutamate synthase (NADPH) large chain: gltB; glutamate synthase (NADPH) small chain: QTA57_05055.
- 2-Oxoglutarate <=> Succinyl-CoA. 2-Oxoglutarate + CoA + NAD+ <=> Succinyl-CoA + CO2 + NADH + H+ (R08549, EC 1.2.1.105). Catalysed by dihydrolipoyl dehydrogenase: lpdA; 2-oxoglutarate dehydrogenase E2 component (dihydrolipoamide succinyltransferase): odhB (QTA57_01830).
- 4-Aminobutanoate <=> Succinate semialdehyde. 4-Aminobutanoate + Pyruvate <=> Succinate semialdehyde + L-Alanine (R10178, EC 2.6.1.96). Catalysed by 4-aminobutyrate---pyruvate transaminase: QTA57_09615.
- L-Glutamate <=> L-Glutamyl-tRNA(Glu). tRNA(Glu) + L-Glutamate + ATP <=> L-Glutamyl-tRNA(Glu) + Diphosphate + AMP (R05578, EC 6.1.1.17). Catalysed by glutamyl-tRNA synthetase: gltX (QTA57_12420).
- 5-Aminolevulinate <=> Porphobilinogen. 2 5-Aminolevulinate <=> Porphobilinogen + 2 H2O (R00036, EC 4.2.1.24). Catalysed by porphobilinogen synthase: hemB (QTA57_13725).
- Porphobilinogen <=> Hydroxymethylbilane. 4 Porphobilinogen + H2O <=> Hydroxymethylbilane + 4 Ammonia (R00084, EC 2.5.1.61). Catalysed by hydroxymethylbilane synthase: hemC (QTA57_03120).
- Uroporphyrinogen III <=> Precorrin 2. 2 S-Adenosyl-L-methionine + Uroporphyrinogen III <=> 2 S-Adenosyl-L-homocysteine + Precorrin 2 (R03194, EC 2.1.1.107). Catalysed by uroporphyrin-III C-methyltransferase / precorrin-2 dehydrogenase / sirohydrochlorin ferrochelatase: cysG (QTA57_12230).
- Precorrin 2 <=> Sirohydrochlorin. Precorrin 2 + NAD+ <=> Sirohydrochlorin + NADH + H+ (R03947, EC 1.3.1.76). Catalysed by uroporphyrin-III C-methyltransferase / precorrin-2 dehydrogenase / sirohydrochlorin ferrochelatase: cysG.
- D-Ribose 5-phosphate <=> 5-Phospho-alpha-D-ribose 1-diphosphate. ATP + D-Ribose 5-phosphate <=> AMP + 5-Phospho-alpha-D-ribose 1-diphosphate (R01049, EC 2.7.6.1). Catalysed by ribose-phosphate pyrophosphokinase: QTA57_09075.
- D-Lysine <=> 6-Amino-2-oxohexanoate. D-Lysine + 2-Oxo acid <=> 6-Amino-2-oxohexanoate + D-Amino acid (R02851, EC 2.6.1.21). Catalysed by D-alanine transaminase: QTA57_05655.
- L-Serine <=> O-Acetyl-L-serine. L-Serine + Acetyl-CoA <=> O-Acetyl-L-serine + CoA (R00586, EC 2.3.1.30). Catalysed by serine O-acetyltransferase: cysE (QTA57_11710).
- Hydrogen sulfide + O-Acetyl-L-serine <=> Acetate + L-Cysteine. O-Acetyl-L-serine + Hydrogen sulfide <=> L-Cysteine + Acetate (R00897, EC 2.5.1.47). Catalysed by cysteine synthase: QTA57_14370.
- L-Serine <=> 5,10-Methylenetetrahydromethanopterin. L-Serine + 5,6,7,8-Tetrahydromethanopterin <=> 5,10-Methylenetetrahydromethanopterin + Glycine + H2O (R09099, EC 2.1.2.1). Catalysed by glycine hydroxymethyltransferase: glyA.
- 2-Phospho-D-glycerate <=> 3-Phospho-D-glycerate (R01518, EC 5.4.2.12). Catalysed by 2,3-bisphosphoglycerate-independent phosphoglycerate mutase: gpmI (QTA57_05560).
- alpha-D-Glucose 6-phosphate <=> beta-D-Fructose 6-phosphate (R02740, EC 5.3.1.9). Catalysed by glucose-6-phosphate isomerase: pgi.
- Homogentisate <=> 4-Maleylacetoacetate. Homogentisate + Oxygen <=> 4-Maleylacetoacetate (R02519, EC 1.13.11.5). Catalysed by homogentisate 1,2-dioxygenase: hmgA (QTA57_03925).
- 4-Maleylacetoacetate <=> 4-Fumarylacetoacetate (R03181, EC 5.2.1.2). Catalysed by maleylacetoacetate isomerase: maiA (QTA57_02630).
- 3,4-Dihydroxybenzoate <=> 3-Carboxy-cis,cis-muconate. 3,4-Dihydroxybenzoate + Oxygen <=> 3-Carboxy-cis,cis-muconate (R01631, EC 1.13.11.3). Catalysed by protocatechuate 3,4-dioxygenase, alpha subunit: pcaG (QTA57_15935).
- Formate <=> CO2. Formate + NAD+ <=> H+ + CO2 + NADH (R00519, EC 1.17.1.9). Catalysed by formate dehydrogenase major subunit: QTA57_10815; formate dehydrogenase iron-sulfur subunit: fdh3B (QTA57_10820); formate dehydrogenase subunit gamma: QTA57_10825; formate dehydrogenase beta subunit: QTA57_00015.
- 4-Hydroxybenzoate <=> 3,4-Dihydroxybenzoate. 4-Hydroxybenzoate + Oxygen + NADPH + H+ <=> 3,4-Dihydroxybenzoate + NADP+ + H2O (R01298, EC 1.14.13.2). Catalysed by p-hydroxybenzoate 3-monooxygenase: pobA (QTA57_15950).
- 4-Hydroxybenzoate <=> 4-Hydroxybenzoyl-CoA. 4-Hydroxybenzoyl-CoA + H2O <=> 4-Hydroxybenzoate + CoA (R01301, EC 3.1.2.23). Catalysed by 4-hydroxybenzoyl-CoA thioesterase: QTA57_10080.
- 2,3-Dihydroxytoluene <=> 2-Hydroxy-6-keto-2,4-heptadienoate. 2,3-Dihydroxytoluene + Oxygen <=> 2-Hydroxy-6-keto-2,4-heptadienoate (R04089, EC 1.13.11.2). Catalysed by catechol 2,3-dioxygenase: QTA57_01690.
- S-(Hydroxymethyl)glutathione <=> S-Formylglutathione. S-(Hydroxymethyl)glutathione + NAD+ <=> S-Formylglutathione + NADH + H+ (R06983, EC 1.1.1.284). Catalysed by S-(hydroxymethyl)glutathione dehydrogenase / alcohol dehydrogenase: QTA57_04760.
- S-Formylglutathione <=> Formate. S-Formylglutathione + H2O <=> Formate + Glutathione (R00527, EC 3.1.2.12). Catalysed by S-formylglutathione hydrolase: fghA (QTA57_04735).
- N-Methyl-L-glutamate <=> Formaldehyde. N-Methyl-L-glutamate + Acceptor + H2O <=> L-Glutamate + Formaldehyde + Reduced acceptor (R00609, EC 1.5.99.5). Catalysed by methylglutamate dehydrogenase subunit A: QTA57_08565; methylglutamate dehydrogenase subunit B: QTA57_08560; methylglutamate dehydrogenase subunit C: QTA57_08555; methylglutamate dehydrogenase subunit D: QTA57_08550.
- L-Aspartate 4-semialdehyde <=> (2S,4S)-4-Hydroxy-2,3,4,5-tetrahydrodipicolinate. L-Aspartate 4-semialdehyde + Pyruvate <=> (2S,4S)-4-Hydroxy-2,3,4,5-tetrahydrodipicolinate + H2O (R10147, EC 4.3.3.7). Catalysed by 4-hydroxy-tetrahydrodipicolinate synthase: dapA (QTA57_06575), QTA57_07685, QTA57_11455, QTA57_15300, QTA57_15365.
- Pimeloyl-CoA <=> 6-Carboxyhex-2-enoyl-CoA. Pimeloyl-CoA + NAD+ <=> 6-Carboxyhex-2-enoyl-CoA + NADH + H+ (R05311, EC 1.3.1.62). Catalysed by pimeloyl-CoA dehydrogenase large subunit: QTA57_17740.
- 3-Hydroxypimeloyl-CoA <=> 3-Oxopimeloyl-CoA. 3-Hydroxypimeloyl-CoA + NAD+ <=> 3-Oxopimeloyl-CoA + NADH + H+ (R05305, EC 1.1.1.35). Catalysed by 3-hydroxyacyl-CoA dehydrogenase / enoyl-CoA hydratase / 3-hydroxybutyryl-CoA epimerase: QTA57_00590; 3-hydroxyacyl-CoA dehydrogenase: QTA57_10040.
- Xanthine <=> Urate. Xanthine + NAD+ + H2O <=> Urate + NADH + H+ (R02103, EC 1.17.1.4). Catalysed by xanthine dehydrogenase small subunit: xdhA (QTA57_01475); xanthine dehydrogenase large subunit: xdhB (QTA57_01480).
- 5-Hydroxyisourate <=> 5-Hydroxy-2-oxo-4-ureido-2,5-dihydro-1H-imidazole-5-carboxylate. 5-Hydroxyisourate + H2O <=> 5-Hydroxy-2-oxo-4-ureido-2,5-dihydro-1H-imidazole-5-carboxylate (R06601, EC 3.5.2.17). Catalysed by 5-hydroxyisourate hydrolase: uraH (QTA57_13340).
- (S)-Allantoin <=> Allantoate. (S)-Allantoin + H2O <=> Allantoate (R02425, EC 3.5.2.5). Catalysed by allantoinase: QTA57_11445, puuE (QTA57_13330).
- Urea <=> HCO3- + Ammonia. Urea + 2 H2O <=> HCO3- + 2 Ammonia (R13420, EC 3.5.1.5). Catalysed by urease subunit alpha: ureC (QTA57_12085); urease subunit beta: QTA57_12065; urease subunit gamma: QTA57_12055.
- (S)-Ureidoglycine <=> (S)-Ureidoglycolate. (S)-Ureidoglycine + H2O <=> (S)-Ureidoglycolate + Ammonia (R05554, EC 3.5.3.26). Catalysed by (S)-ureidoglycine aminohydrolase: QTA57_13325.
- Acrylic acid <=> Acrylamide. Acrylic acid + Ammonia <=> Acrylamide + H2O (R05551, EC 3.5.1.4). Catalysed by amidase: QTA57_15175.
- 3'-Phosphoadenylyl sulfate <=> Adenylyl sulfate. 3'-Phosphoadenylyl sulfate + H2O <=> Adenylyl sulfate + Orthophosphate (R00508, EC 3.1.3.7). Catalysed by 3'(2'), 5'-bisphosphate nucleotidase: cysQ (QTA57_04965).
- Sulfite <=> Sulfate. Sulfite + Quinone + H2O <=> Sulfate + Hydroquinone (R11487, EC 1.8.5.6). Catalysed by sulfite dehydrogenase (quinone) subunit SoeA: QTA57_16265; sulfite dehydrogenase (quinone) subunit SoeB: QTA57_16260; sulfite dehydrogenase (quinone) subunit SoeC: QTA57_16255.
- O-Succinyl-L-homoserine + Hydrogen sulfide <=> L-Homocysteine + Succinate (R01288, EC 2.5.1.48). Catalysed by cystathionine gamma-synthase: QTA57_13575.
- Hydrogen sulfide <=> Polysulfide. n Hydrogen sulfide + n Quinone <=> Polysulfide + n Hydroquinone (R10152, EC 1.8.5.4). Catalysed by sulfide:quinone oxidoreductase: QTA57_14525.
- Thiosulfate <=> Sulfite. Thiosulfate + Cyanide ion <=> Sulfite + Thiocyanate (R01931, EC 2.8.1.1). Catalysed by thiosulfate/3-mercaptopyruvate sulfurtransferase: sseA (QTA57_06595), QTA57_08125.
- Parapyruvate <=> Pyruvate. Parapyruvate <=> 2 Pyruvate (R00008, EC 4.1.3.17). Catalysed by 4-hydroxy-4-methyl-2-oxoglutarate aldolase: QTA57_02250.
- D-Glucose 1-phosphate <=> UDP-glucose. UTP + D-Glucose 1-phosphate <=> Diphosphate + UDP-glucose (R00289, EC 2.7.7.9). Catalysed by UTP--glucose-1-phosphate uridylyltransferase: galU (QTA57_04975).
- UDP-glucose <=> UDP-glucuronate. UDP-glucose + H2O + 2 NAD+ <=> UDP-glucuronate + 2 NADH + 2 H+ (R00286, EC 1.1.1.22). Catalysed by UDPglucose 6-dehydrogenase: QTA57_04635.
- 4-Carboxy-4-hydroxy-2-oxoadipate <=> Pyruvate + Oxaloacetate. 4-Carboxy-4-hydroxy-2-oxoadipate <=> Oxaloacetate + Pyruvate (R00350, EC 4.1.3.17). Catalysed by 4-hydroxy-4-methyl-2-oxoglutarate aldolase: QTA57_02250.
- O-Phospho-L-serine <=> L-Serine. O-Phospho-L-serine + H2O <=> L-Serine + Orthophosphate (R00582, EC 3.1.3.3). Catalysed by phosphoserine phosphatase: serB (QTA57_05085).
- Ethanol <=> Acetaldehyde. Ethanol + NAD+ <=> Acetaldehyde + NADH + H+ (R00754, EC 1.1.1.1). Catalysed by S-(hydroxymethyl)glutathione dehydrogenase / alcohol dehydrogenase: QTA57_04760; alcohol dehydrogenase, propanol-preferring: adhP (QTA57_05755), QTA57_15440, QTA57_18010.
- D-Fructose 1-phosphate <=> Glycerone phosphate. D-Fructose 1-phosphate <=> Glycerone phosphate + D-Glyceraldehyde (R02568, EC 4.1.2.13). Catalysed by fructose-bisphosphate aldolase, class I: QTA57_11905; fructose-bisphosphate aldolase, class II: QTA57_10635.
- beta-D-Glucose <=> D-Glucono-1,5-lactone. beta-D-Glucose + NAD+ <=> D-Glucono-1,5-lactone + NADH + H+ (R01520, EC 1.1.1.47). Catalysed by glucose 1-dehydrogenase: QTA57_02850, QTA57_15310.
- D-Glucono-1,5-lactone <=> D-Gluconic acid. D-Glucono-1,5-lactone + H2O <=> D-Gluconic acid (R01519, EC 3.1.1.17). Catalysed by gluconolactonase: QTA57_14075.
- beta-D-Glucose <=> D-Glucono-1,5-lactone. beta-D-Glucose + NADP+ <=> D-Glucono-1,5-lactone + NADPH + H+ (R01521, EC 1.1.1.47). Catalysed by glucose 1-dehydrogenase: QTA57_02850, QTA57_15310.
- beta-D-Glucose <=> beta-D-Glucose 6-phosphate. ATP + beta-D-Glucose <=> ADP + beta-D-Glucose 6-phosphate (R01600, EC 2.7.1.2). Catalysed by glucokinase: QTA57_12870.
- alpha-D-Glucose <=> alpha-D-Glucose 6-phosphate. ATP + alpha-D-Glucose <=> ADP + alpha-D-Glucose 6-phosphate (R01786, EC 2.7.1.2). Catalysed by glucokinase: QTA57_12870.
- D-Glucose 1-phosphate <=> alpha-D-Glucose 6-phosphate (R00959, EC 5.4.2.2). Catalysed by phosphomannomutase / phosphoglucomutase: QTA57_07760.
- myo-Inositol <=> 2,4,6/3,5-Pentahydroxycyclohexanone. myo-Inositol + NAD+ <=> 2,4,6/3,5-Pentahydroxycyclohexanone + NADH + H+ (R01183, EC 1.1.1.18). Catalysed by myo-inositol 2-dehydrogenase / D-chiro-inositol 1-dehydrogenase: iolG (QTA57_10640).
- 2,4,6/3,5-Pentahydroxycyclohexanone <=> 3D-3,5/4-Trihydroxycyclohexane-1,2-dione. 2,4,6/3,5-Pentahydroxycyclohexanone <=> 3D-3,5/4-Trihydroxycyclohexane-1,2-dione + H2O (R02782, EC 4.2.1.44). Catalysed by inosose dehydratase: QTA57_10605.
- 3D-3,5/4-Trihydroxycyclohexane-1,2-dione <=> 5-Deoxy-D-glucuronate. 3D-3,5/4-Trihydroxycyclohexane-1,2-dione + H2O <=> 5-Deoxy-D-glucuronate (R08603, EC 3.7.1.22). Catalysed by 3D-(3,5/4)-trihydroxycyclohexane-1,2-dione acylhydrolase (decyclizing): iolD (QTA57_10615).
- Pyridoxamine <=> Pyridoxal. Pyridoxamine + H2O + Oxygen <=> Pyridoxal + Ammonia + Hydrogen peroxide (R01710, EC 1.4.3.5). Catalysed by pyridoxamine 5'-phosphate oxidase: pdxH (QTA57_14750).
- Pyridoxine <=> Pyridoxal. Pyridoxine + Oxygen <=> Pyridoxal + Hydrogen peroxide (R01711, EC 1.4.3.5). Catalysed by pyridoxamine 5'-phosphate oxidase: pdxH.
- L-Threonine <=> Glycine. L-Threonine <=> Glycine + Acetaldehyde (R00751, EC 4.1.2.48). Catalysed by threonine aldolase: QTA57_09090.
- L-Homoserine <=> L-Aspartate 4-semialdehyde. L-Homoserine + NAD+ <=> L-Aspartate 4-semialdehyde + NADH + H+ (R01773, EC 1.1.1.3). Catalysed by homoserine dehydrogenase: QTA57_10240.
- L-Homoserine <=> L-Aspartate 4-semialdehyde. L-Homoserine + NADP+ <=> L-Aspartate 4-semialdehyde + NADPH + H+ (R01775, EC 1.1.1.3). Catalysed by homoserine dehydrogenase: QTA57_10240.
- (S)-Lactate <=> Pyruvate. (S)-Lactate + NAD+ <=> Pyruvate + NADH + H+ (R00703, EC 1.1.1.27). Catalysed by L-lactate dehydrogenase: QTA57_06620.
- 2,4-Diketo-3-deoxy-L-fuconate <=> (S)-Lactate. 2,4-Diketo-3-deoxy-L-fuconate + H2O <=> (S)-Lactate + Pyruvate (R10691, EC 3.7.1.26). Catalysed by 2,4-didehydro-3-deoxy-L-rhamnonate hydrolase: QTA57_05510.
- D-Mannonate <=> D-Fructuronate. D-Mannonate + NAD+ <=> D-Fructuronate + NADH + H+ (R02454, EC 1.1.1.57). Catalysed by fructuronate reductase: QTA57_01545.
- Trimethylamine N-oxide <=> Trimethylamine. Trimethylamine + 2 Ferricytochrome c + H2O <=> Trimethylamine N-oxide + 2 Ferrocytochrome c + 2 H+ (R02560, EC 1.7.2.3). Catalysed by trimethylamine-N-oxide reductase (cytochrome c): QTA57_14205.
- epsilon-Caprolactone <=> 6-Hydroxyhexanoic acid. epsilon-Caprolactone + H2O <=> 6-Hydroxyhexanoic acid (R03751, EC 3.1.1.17). Catalysed by gluconolactonase: QTA57_14075.
- N-Succinyl-LL-2,6-diaminoheptanedioate <=> LL-2,6-Diaminoheptanedioate. N-Succinyl-LL-2,6-diaminoheptanedioate + H2O <=> Succinate + LL-2,6-Diaminoheptanedioate (R02734, EC 3.5.1.18). Catalysed by succinyl-diaminopimelate desuccinylase: QTA57_02015, dapE (QTA57_05680).
- 2-Carboxy-2,5-dihydro-5-oxofuran-2-acetate <=> 3-Carboxy-cis,cis-muconate (R03307, EC 5.5.1.2). Catalysed by 3-carboxy-cis,cis-muconate cycloisomerase: QTA57_11755.
- 2-Carboxy-2,5-dihydro-5-oxofuran-2-acetate <=> 2-Oxo-2,3-dihydrofuran-5-acetate. 2-Carboxy-2,5-dihydro-5-oxofuran-2-acetate <=> 2-Oxo-2,3-dihydrofuran-5-acetate + CO2 (R03470, EC 4.1.1.44). Catalysed by 4-carboxymuconolactone decarboxylase: QTA57_00140, QTA57_12115, pcaC (QTA57_15945).
- 3-Hydroxy-3-(4-methylpent-3-en-1-yl)glutaryl-CoA <=> 7-Methyl-3-oxo-6-octenoyl-CoA. 3-Hydroxy-3-(4-methylpent-3-en-1-yl)glutaryl-CoA <=> 7-Methyl-3-oxo-6-octenoyl-CoA + Acetate (R08090, EC 4.1.3.4). Catalysed by hydroxymethylglutaryl-CoA lyase: QTA57_00270.
- (2E)-5-Methylhexa-2,4-dienoyl-CoA <=> 3-Hydroxy-5-methylhex-4-enoyl-CoA. (2E)-5-Methylhexa-2,4-dienoyl-CoA + H2O <=> 3-Hydroxy-5-methylhex-4-enoyl-CoA (R08093, EC 4.2.1.17). Catalysed by 3-hydroxyacyl-CoA dehydrogenase / enoyl-CoA hydratase / 3-hydroxybutyryl-CoA epimerase: QTA57_00590.
- 3-Hydroxy-5-methylhex-4-enoyl-CoA <=> 5-Methyl-3-oxo-4-hexenoyl-CoA. 3-Hydroxy-5-methylhex-4-enoyl-CoA + NAD+ <=> 5-Methyl-3-oxo-4-hexenoyl-CoA + NADH + H+ (R08094, EC 1.1.1.35). Catalysed by 3-hydroxyacyl-CoA dehydrogenase / enoyl-CoA hydratase / 3-hydroxybutyryl-CoA epimerase: QTA57_00590.
- O-Phospho-L-serine <=> 3-Phosphonooxypyruvate. O-Phospho-L-serine + 2-Oxoglutarate <=> 3-Phosphonooxypyruvate + L-Glutamate (R04173, EC 2.6.1.52). Catalysed by phosphoserine aminotransferase: QTA57_05195.
- 2,3,4,5-Tetrahydrodipicolinate <=> (2S,4S)-4-Hydroxy-2,3,4,5-tetrahydrodipicolinate. 2,3,4,5-Tetrahydrodipicolinate + NAD+ + H2O <=> (2S,4S)-4-Hydroxy-2,3,4,5-tetrahydrodipicolinate + NADH + H+ (R04198, EC 1.17.1.8). Catalysed by 4-hydroxy-tetrahydrodipicolinate reductase: dapB (QTA57_04020).
- 2,3,4,5-Tetrahydrodipicolinate <=> (2S,4S)-4-Hydroxy-2,3,4,5-tetrahydrodipicolinate. 2,3,4,5-Tetrahydrodipicolinate + NADP+ + H2O <=> (2S,4S)-4-Hydroxy-2,3,4,5-tetrahydrodipicolinate + NADPH + H+ (R04199, EC 1.17.1.8). Catalysed by 4-hydroxy-tetrahydrodipicolinate reductase: dapB.
- 2,3,4,5-Tetrahydrodipicolinate <=> N-Succinyl-2-L-amino-6-oxoheptanedioate. Succinyl-CoA + 2,3,4,5-Tetrahydrodipicolinate + H2O <=> CoA + N-Succinyl-2-L-amino-6-oxoheptanedioate (R04365, EC 2.3.1.117). Catalysed by 2,3,4,5-tetrahydropyridine-2,6-dicarboxylate N-succinyltransferase: dapD (QTA57_06190).
- N-Succinyl-LL-2,6-diaminoheptanedioate <=> N-Succinyl-2-L-amino-6-oxoheptanedioate. N-Succinyl-LL-2,6-diaminoheptanedioate + 2-Oxoglutarate <=> N-Succinyl-2-L-amino-6-oxoheptanedioate + L-Glutamate (R04475, EC 2.6.1.17). Catalysed by acetylornithine/N-succinyldiaminopimelate aminotransferase: QTA57_02460.
- 3-Sulfocatechol <=> 2-Hydroxymuconate. 3-Sulfocatechol + Oxygen + H2O <=> 2-Hydroxymuconate + Sulfite (R07795, EC 1.13.11.2). Catalysed by catechol 2,3-dioxygenase: QTA57_01690.
- Chloroacetaldehyde <=> Chloroacetic acid. Chloroacetaldehyde + NAD+ + H2O <=> Chloroacetic acid + NADH + H+ (R05286, EC 1.2.1.3). Catalysed by aldehyde dehydrogenase (NAD+): QTA57_02000, QTA57_02065, QTA57_03950, QTA57_10130.
- Chloroacetic acid <=> Glycolate. Chloroacetic acid + H2O <=> Glycolate + Hydrochloric acid (R05287, EC 3.8.1.2, 3.8.1.3). Catalysed by 2-haloacid dehalogenase: QTA57_11740; haloacetate dehalogenase: QTA57_03990.
- trans-3-Chloro-2-propene-1-ol <=> trans-3-Chloroallyl aldehyde. trans-3-Chloro-2-propene-1-ol + NAD+ <=> trans-3-Chloroallyl aldehyde + NADH + H+ (R05233, EC 1.1.1.1). Catalysed by S-(hydroxymethyl)glutathione dehydrogenase / alcohol dehydrogenase: QTA57_04760; alcohol dehydrogenase, propanol-preferring: adhP, QTA57_15440, QTA57_18010.
- trans-3-Chloroallyl aldehyde <=> trans-3-Chloroacrylic acid. trans-3-Chloroallyl aldehyde + H2O <=> trans-3-Chloroacrylic acid + 2 H+ (R05237, EC 1.2.1.3). Catalysed by aldehyde dehydrogenase (NAD+): QTA57_02000, QTA57_02065, QTA57_03950, QTA57_10130.
- cis-3-Chloro-2-propene-1-ol <=> cis-3-Chloroallyl aldehyde. cis-3-Chloro-2-propene-1-ol + NAD+ <=> cis-3-Chloroallyl aldehyde + NADH + H+ (R05234, EC 1.1.1.1). Catalysed by S-(hydroxymethyl)glutathione dehydrogenase / alcohol dehydrogenase: QTA57_04760; alcohol dehydrogenase, propanol-preferring: adhP, QTA57_15440, QTA57_18010.
- cis-3-Chloroallyl aldehyde <=> cis-3-Chloroacrylic acid. cis-3-Chloroallyl aldehyde + H2O <=> cis-3-Chloroacrylic acid + 2 H+ (R05238, EC 1.2.1.3). Catalysed by aldehyde dehydrogenase (NAD+): QTA57_02000, QTA57_02065, QTA57_03950, QTA57_10130.
- 3-Vinylcatechol <=> 2-Hydroxy-6-oxoocta-2,4,7-trienoate. 3-Vinylcatechol + Oxygen <=> 2-Hydroxy-6-oxoocta-2,4,7-trienoate (R05404, EC 1.13.11.2). Catalysed by catechol 2,3-dioxygenase: QTA57_01690.
- 3-(3-Hydroxyphenyl)propanoic acid <=> 3-(2,3-Dihydroxyphenyl)propanoate. 3-(3-Hydroxyphenyl)propanoic acid + Oxygen + NADH + H+ <=> 3-(2,3-Dihydroxyphenyl)propanoate + H2O + NAD+ (R06786, EC 1.14.13.127). Catalysed by 3-(3-hydroxy-phenyl)propionate hydroxylase: QTA57_02620.
- Phenylpropanoate <=> cis-3-(Carboxy-ethyl)-3,5-cyclo-hexadiene-1,2-diol. Phenylpropanoate + Oxygen + NADH + H+ <=> cis-3-(Carboxy-ethyl)-3,5-cyclo-hexadiene-1,2-diol + NAD+ (R06782, EC 1.14.12.19). Catalysed by 3-phenylpropionate/trans-cinnamate dioxygenase ferredoxin reductase component: QTA57_05915.
- 4-Chlorocatechol <=> 5-Chloro-2-hydroxymuconic semialdehyde. 4-Chlorocatechol + Oxygen <=> 5-Chloro-2-hydroxymuconic semialdehyde (R05406, EC 1.13.11.2). Catalysed by catechol 2,3-dioxygenase: QTA57_01690.
- Lactoyl-CoA <=> (S)-Lactate. Lactoyl-CoA + Acetate <=> (S)-Lactate + Acetyl-CoA (R05508, EC 2.8.3.1). Catalysed by propionate CoA-transferase: QTA57_16240.
- Urea-1-carboxylate <=> CO2. Urea-1-carboxylate + H2O <=> 2 CO2 + 2 Ammonia (R00005, EC 3.5.1.54). Catalysed by allophanate hydrolase: QTA57_08400.
- 1-Hydroxymethylnaphthalene <=> 1-Naphthaldehyde. 1-Hydroxymethylnaphthalene + NAD+ <=> 1-Naphthaldehyde + NADH + H+ (R06917, EC 1.1.1.1). Catalysed by S-(hydroxymethyl)glutathione dehydrogenase / alcohol dehydrogenase: QTA57_04760; alcohol dehydrogenase, propanol-preferring: adhP, QTA57_15440, QTA57_18010.
- (2-Naphthyl)methanol <=> 2-Naphthaldehyde. (2-Naphthyl)methanol + NAD+ <=> 2-Naphthaldehyde + NADH + H+ (R06927, EC 1.1.1.1). Catalysed by S-(hydroxymethyl)glutathione dehydrogenase / alcohol dehydrogenase: QTA57_04760; alcohol dehydrogenase, propanol-preferring: adhP, QTA57_15440, QTA57_18010.
- 2-Phenylacetamide <=> Phenylacetic acid. 2-Phenylacetamide + H2O <=> Phenylacetic acid + Ammonia (R02540, EC 3.5.1.4). Catalysed by amidase: QTA57_15175.
- Phenylacetonitrile <=> Phenylacetic acid. Phenylacetonitrile + 2 H2O <=> Phenylacetic acid + Ammonia (R07855, EC 3.5.5.1). Catalysed by nitrilase: QTA57_12760.
- Benzonitrile <=> Benzoate. Benzonitrile + 2 H2O <=> Benzoate + Ammonia (R05591, EC 3.5.5.1). Catalysed by nitrilase: QTA57_12760.
- Benzamide <=> Benzoate. Benzamide + H2O <=> Benzoate + Ammonia (R05590, EC 3.5.1.4). Catalysed by amidase: QTA57_15175.
- L-Fucose <=> L-Fucono-1,5-lactone. L-Fucose + NAD+ <=> L-Fucono-1,5-lactone + NADH + H+ (R08926, EC 1.1.1.122). Catalysed by D-threo-aldose 1-dehydrogenase: QTA57_05455.
- L-Fucono-1,5-lactone <=> L-Fuconate. L-Fucono-1,5-lactone + H2O <=> L-Fuconate (R10689, EC 3.1.1.120). Catalysed by L-fucono-1,5-lactonase: QTA57_05500.
- 2-Dehydro-3-deoxy-L-fuconate <=> 2,4-Diketo-3-deoxy-L-fuconate. 2-Dehydro-3-deoxy-L-fuconate + NAD+ <=> 2,4-Diketo-3-deoxy-L-fuconate + NADH + H+ (R10690, EC 1.1.1.434). Catalysed by 2-dehydro-3-deoxy-L-fuconate 4-dehydrogenase: QTA57_05505.
- 1D-chiro-Inositol <=> 1-Keto-D-chiro-inositol. 1D-chiro-Inositol + NAD+ <=> 1-Keto-D-chiro-inositol + NADH + H+ (R09951, EC 1.1.1.369). Catalysed by myo-inositol 2-dehydrogenase / D-chiro-inositol 1-dehydrogenase: iolG.
- beta-L-Fucopyranose <=> L-Fucono-1,5-lactone. beta-L-Fucopyranose + NADP+ <=> L-Fucono-1,5-lactone + NADPH + H+ (R13105, EC 1.1.1.435). Catalysed by L-fucose dehydrogenase: QTA57_10480.
- D-erythro-3-Hydroxyaspartate <=> Iminoaspartate. D-erythro-3-Hydroxyaspartate <=> Iminoaspartate + H2O (R13464, EC 4.2.1.184). Catalysed by (3S)-3-hydroxy-D-aspartate dehydratase: QTA57_09795.

## Other genes on the map
- QTA57_10485: RbsD/FucU domain-containing protein [K02431; EC 5.1.3.29]
- QTA57_09770: 2Fe-2S iron-sulfur cluster-binding protein [K04755]
- QTA57_09785: ornithine cyclodeaminase family protein [K28178; EC 1.4.1.29]

Name of this pathway: Microbial metabolism in diverse environments - Fontisubflavum oceani
KEGG pathway rhoc01120

## Modules complete in this genome
- Sulfur oxidation, SOX system, thiosulfate => sulfate (M00595)
- CAM (Crassulacean acid metabolism), light (M00169)
